Reactions with no subsystem in Saccharomyces cerevisiae S288C (part 5 of 5)
Subsystem of iTO977_v1.01_cobra (biosustain/cameo), a genome-scale metabolic model of Saccharomyces cerevisiae S288C. It holds 1000 reactions and 806 genes.

reaction | equation | compartment | EC | gene rule | PMID
Acetylornithine aminotransferase, mitochondrial | N-acetyl-L-glutamate 5-semialdehyde_C7H11NO4 + glutamate_C5H9NO4 -> 2-oxoglutarate_C5H6O5 + N2-acetyl-L-ornithine_C7H14N2O3 | mitochondrion | - | ARG8 [YOL140W] | -
Probable alanine aminotransferase, mitochondrial | glutamate_C5H9NO4 + pyruvate_C3H4O3 <-> 2-oxoglutarate_C5H6O5 + L-alanine_C3H7NO2 | mitochondrion | - | ALT1 [YLR089C] | -
Glutamate N-acetyltransferase | N2-acetyl-L-ornithine_C7H14N2O3 + glutamate_C5H9NO4 -> L-ornithine_C5H12N2O2 + N-acetyl-L-glutamate_C7H11NO5 | mitochondrion | - | ARG7 [YMR062C] | -
N-acteylglutamate synthase, mitochondrial | L-Glutamate_C5H9NO4 + acetyl-CoA_C23H38N7O17P3S <-> N-acetyl-L-glutamate_C7H11NO5 + coenzyme A_C21H36N7O16P3S | mitochondrion | - | ARG2 [YJL071W] | -
Malonyl CoA-acyl carrier protein transacylase, mitochondrial | acyl-carrier protein_HSR + malonyl-CoA_C24H38N7O19P3S <-> coenzyme A_C21H36N7O16P3S + malonyl-[acp] | mitochondrion | - | MCT1 [YOR221C] | -
pyruvate dehydrogenase | NAD(+)_C21H27N7O14P2 + coenzyme A_C21H36N7O16P3S + pyruvate_C3H4O3 -> CO2_CO2 + NADH_C21H29N7O14P2 + acetyl-CoA_C23H38N7O17P3S | mitochondrion | - | PDB1 [YBR221C] and PDA1 [YER178W] and LPD1 [YFL018C] and PDX1 [YGR193C] and LAT1 [YNL071W] | -
Amino-acid acetyltransferase | acetyl-CoA_C23H38N7O17P3S + glutamate_C5H9NO4 -> N-acetyl-L-glutamate_C7H11NO5 + coenzyme A_C21H36N7O16P3S | mitochondrion | - | ARG7 [YMR062C] | -
acyl carrier protein synthase, mitochondrial | coenzyme A_C21H36N7O16P3S -> Adenosine 3',5'-bisphosphate_C10H15N5O10P2 + 2 H(+) + pantetheine 4'-phosphate_C11H23N2O7PS | mitochondrion | - | PPT2 [YPL148C] | -
Phospho-pantethiene adenylyltransferase | ATP_C10H16N5O13P3 + pantetheine 4'-phosphate_C11H23N2O7PS -> dephospho-CoA_C21H35N7O13P2S + diphosphate_H4O7P2 | mitochondrion | - | - | -
Dephosphocoa kinase | ATP_C10H16N5O13P3 + dephospho-CoA_C21H35N7O13P2S -> ADP_C10H15N5O10P2 + coenzyme A_C21H36N7O16P3S | mitochondrion | - | - | -
Putative mitochondrial carnitine O-acetyltransferase | O-acetylcarnitine_C9H17NO4 + coenzyme A_C21H36N7O16P3S -> acetyl-CoA_C23H38N7O17P3S + carnitinium_C7H15NO3 | mitochondrion | - | YAT1 [YAR035W] | -
2-isopropylmalate synthase | (R)-3-methyl-2-oxobutanoate_C5H8O3 + acetyl-CoA_C23H38N7O17P3S -> 2-isopropylmalate_C7H12O5 + coenzyme A_C21H36N7O16P3S | mitochondrion | - | LEU4 [YNL104C] | -
3-oxoacyl-[acyl-carrier-protein] synthase homolog | acetyl-[acp] + malonyl-[acp] -> CO2_CO2 + acetoacetyl-[acp] + acyl-carrier protein_HSR | mitochondrion | - | CEM1 [YER061C] | -
Mitochondrial 3-oxoacyl-[acyl-carrier-protein] reductase | NADPH_C21H30N7O17P3 + acetoacetyl-[acp] <-> (R)-3-hydroxybutanoyl-[acp] + NADP(+)_C21H28N7O17P3 | mitochondrion | - | OAR1 [YKL055C] | -
3-hydroxyacyl-thioester dehydratase | (R)-3-hydroxybutanoyl-[acp] -> trans-but-2-enoyl-[acp] | mitochondrion | - | HTD2 [YHR067W] | -
Potassium-activated aldehyde dehydrogenase, mitochondrial | NADP(+)_C21H28N7O17P3 + acetaldehyde_C2H4O -> NADPH_C21H30N7O17P3 + acetate_C2H4O2 | mitochondrion | - | ALD5 [YER073W] or ALD4 [YOR374W] | -
Dihydrofolate reductase | NADPH_C21H30N7O17P3 + dihydrofolate_C19H21N7O6 -> NADP(+)_C21H28N7O17P3 + tetrahydrofolate_C19H23N7O6 | mitochondrion | - | DFR1 [YOR236W] | -
Enoyl-[acyl-carrier protein] reductase [NADPH, B-specific], mitochondrial | NADPH_C21H30N7O17P3 + trans-hex-2-enoyl-[acp] <-> NADP(+)_C21H28N7O17P3 + hexanoyl-[acp] | mitochondrion | - | ETR1 [YBR026C] | -
Enoyl-[acyl-carrier protein] reductase [NADPH, B-specific], mitochondrial | NADPH_C21H30N7O17P3 + trans-oct-2-enoyl-[acp] <-> NADP(+)_C21H28N7O17P3 + octanoyl-[acp] | mitochondrion | - | ETR1 [YBR026C] | -
Enoyl-[acyl-carrier protein] reductase [NADPH, B-specific], mitochondrial | NADPH_C21H30N7O17P3 + trans-dec-2-enoyl-[acp] <-> NADP(+)_C21H28N7O17P3 + decanoyl-[acp] | mitochondrion | - | ETR1 [YBR026C] | -
Enoyl-[acyl-carrier protein] reductase [NADPH, B-specific], mitochondrial | NADPH_C21H30N7O17P3 + trans-dodec-2-enoyl-[acp] <-> NADP(+)_C21H28N7O17P3 + dodecanoyl-[acp] | mitochondrion | - | ETR1 [YBR026C] | -
Enoyl-[acyl-carrier protein] reductase [NADPH, B-specific], mitochondrial | NADPH_C21H30N7O17P3 + trans-tetradec-2-enoyl-[acp] <-> NADP(+)_C21H28N7O17P3 + tetradecanoyl-[acp] | mitochondrion | - | ETR1 [YBR026C] | -
Enoyl-[acyl-carrier protein] reductase [NADPH, B-specific], mitochondrial | NADPH_C21H30N7O17P3 + trans-hexadec-2-enoyl-[acp] <-> NADP(+)_C21H28N7O17P3 + hexadecanoyl-[acp] | mitochondrion | - | ETR1 [YBR026C] | -
Enoyl-[acyl-carrier protein] reductase [NADPH, B-specific], mitochondrial | NADPH_C21H30N7O17P3 + trans-octadec-2-enoyl-[acp] <-> NADP(+)_C21H28N7O17P3 + stearoyl-[acp] | mitochondrion | - | ETR1 [YBR026C] | -
NAD-dependent malic enzyme, mitochondrial | NADP(+)_C21H28N7O17P3 + malate_C4H6O5 -> CO2_CO2 + NADPH_C21H30N7O17P3 + pyruvate_C3H4O3 | mitochondrion | - | MAE1 [YKL029C] | -
Ketol-acid reductoisomerase, mitochondrial | 2-acetolactate_C5H8O4 + NADPH_C21H30N7O17P3 -> (R)-3-hydroxy-3-methyl-2-oxobutanoate_C5H8O4 + NADP(+)_C21H28N7O17P3 | mitochondrion | - | ILV5 [YLR355C] | -
Dihydroxy-acid dehydratase, mitochondrial | (R)-3-hydroxy-3-methyl-2-oxobutanoate_C5H8O4 -> (R)-3-methyl-2-oxobutanoate_C5H8O3 | mitochondrion | - | ILV3 [YJR016C] | -
Methylenetetrahydrofolate dehydrogenase | 5,10-methylenetetrahydrofolate_C20H23N7O6 + NADP(+)_C21H28N7O17P3 <-> 5,10-methenyltetrahydrofolate_C20H21N7O6 + NADPH_C21H30N7O17P3 | mitochondrion | - | MIS1 [YBR084W] | -
Methenyltetrahydrofolate cyclohydrolase | 5,10-methenyltetrahydrofolate_C20H21N7O6 <-> 10-formyltetrahydrofolate_C20H23N7O7 | mitochondrion | - | MIS1 [YBR084W] | -
Methionyl-tRNA formyltransferase, mitochondrial | 10-formyltetrahydrofolate_C20H23N7O7 + L-methionyl-tRNA(Met) -> N-formylmethionyl-tRNA(fMet) + tetrahydrofolate_C19H23N7O6 | mitochondrion | - | FMT1 [YBL013W] | -
Formyltetrahydrofolate synthetase | ATP_C10H16N5O13P3 + formate_CH2O2 + tetrahydrofolate_C19H23N7O6 -> 10-formyltetrahydrofolate_C20H23N7O7 + ADP_C10H15N5O10P2 + phosphate_H3O4P | mitochondrion | - | MIS1 [YBR084W] | -
5-formyltetrahydrofolate cyclo-ligase | 10-formyltetrahydrofolate_C20H23N7O7 + ATP_C10H16N5O13P3 -> 5-methyltetrahydrofolate_C20H25N7O6 + ADP_C10H15N5O10P2 + phosphate_H3O4P | mitochondrion | - | - | -
Serine hydroxymethyltransferase, mitochondrial | L-serine_C3H7NO3 + tetrahydrofolate_C19H23N7O6 <-> 5,10-methylenetetrahydrofolate_C20H23N7O6 + glycine_C2H5NO2 | mitochondrion | - | SHM1 [YBR263W] | -
Methylenetetrahydrofolate reductase 1 | 5,10-methylenetetrahydrofolate_C20H23N7O6 + NADPH_C21H30N7O17P3 -> 5-methyltetrahydrofolate_C20H25N7O6 + NADP(+)_C21H28N7O17P3 | mitochondrion | - | MET13 [YGL125W] or MET12 [YPL023C] | -
Mitochondrial 3-oxoacyl-[acyl-carrier-protein] reductase | 3-oxohexanoyl-[acp] + NADPH_C21H30N7O17P3 <-> (R)-3-hydroxyhexanoyl-[acp] + NADP(+)_C21H28N7O17P3 | mitochondrion | - | OAR1 [YKL055C] | -
3-hydroxyacyl-thioester dehydratase | (R)-3-hydroxyhexanoyl-[acp] -> trans-hex-2-enoyl-[acp] | mitochondrion | - | HTD2 [YHR067W] | -
Mitochondrial 3-oxoacyl-[acyl-carrier-protein] reductase | 3-oxooctanoyl-[acp] + NADPH_C21H30N7O17P3 <-> (R)-3-hydroxyoctanoyl-[acp] + NADP(+)_C21H28N7O17P3 | mitochondrion | - | OAR1 [YKL055C] | -
3-hydroxyacyl-thioester dehydratase | (R)-3-hydroxyoctanoyl-[acp] -> trans-oct-2-enoyl-[acp] | mitochondrion | - | HTD2 [YHR067W] | -
Mitochondrial 3-oxoacyl-[acyl-carrier-protein] reductase | 3-oxodecanoyl-[acp] + NADPH_C21H30N7O17P3 <-> (R)-3-hydroxydecanoyl-[acp] + NADP(+)_C21H28N7O17P3 | mitochondrion | - | OAR1 [YKL055C] | -
3-hydroxyacyl-thioester dehydratase | (R)-3-hydroxydecanoyl-[acp] -> trans-dec-2-enoyl-[acp] | mitochondrion | - | HTD2 [YHR067W] | -
Mitochondrial 3-oxoacyl-[acyl-carrier-protein] reductase | 3-oxododecanoyl-[acp] + NADPH_C21H30N7O17P3 <-> (R)-3-hydroxydodecanoyl-[acp] + NADP(+)_C21H28N7O17P3 | mitochondrion | - | OAR1 [YKL055C] | -
3-hydroxyacyl-thioester dehydratase | (R)-3-hydroxydodecanoyl-[acp] -> trans-dodec-2-enoyl-[acp] | mitochondrion | - | HTD2 [YHR067W] | -
Mitochondrial 3-oxoacyl-[acyl-carrier-protein] reductase | 3-oxotetradecanoyl-[acp] + NADPH_C21H30N7O17P3 <-> (R)-3-hydroxytetradecanoyl-[acp] + NADP(+)_C21H28N7O17P3 | mitochondrion | - | OAR1 [YKL055C] | -
3-hydroxyacyl-thioester dehydratase | (R)-3-hydroxytetradecanoyl-[acp] -> trans-tetradec-2-enoyl-[acp] | mitochondrion | - | HTD2 [YHR067W] | -
Mitochondrial 3-oxoacyl-[acyl-carrier-protein] reductase | 3-oxohexadecanoyl-[acp] + NADPH_C21H30N7O17P3 <-> (R)-3-hydroxypalmitoyl-[acp] + NADP(+)_C21H28N7O17P3 | mitochondrion | - | OAR1 [YKL055C] | -
3-hydroxyacyl-thioester dehydratase | (R)-3-hydroxypalmitoyl-[acp] -> trans-hexadec-2-enoyl-[acp] | mitochondrion | - | HTD2 [YHR067W] | -
Mitochondrial 3-oxoacyl-[acyl-carrier-protein] reductase | 3-oxostearoyl-[acp] + NADPH_C21H30N7O17P3 <-> 3-hydroxyoctadecanoyl-[acp] + NADP(+)_C21H28N7O17P3 | mitochondrion | - | OAR1 [YKL055C] | -
3-hydroxyacyl-thioester dehydratase | 3-hydroxyoctadecanoyl-[acp] -> trans-octadec-2-enoyl-[acp] | mitochondrion | - | HTD2 [YHR067W] | -
Delta-1-pyrroline-5-carboxylate dehydrogenase, mitochondrial | L-glutamate 5-semialdehyde_C5H9NO3 + NADP(+)_C21H28N7O17P3 -> NADPH_C21H30N7O17P3 + glutamate_C5H9NO4 | mitochondrion | - | PUT2 [YHR037W] | -
Ketol-acid reductoisomerase, mitochondrial | 2-dehydropantoate_C6H10O4 + NADPH_C21H30N7O17P3 -> (R)-pantoate_C6H12O4 + NADP(+)_C21H28N7O17P3 | mitochondrion | - | ILV5 [YLR355C] | -
NADP phosphatase | NADP(+)_C21H28N7O17P3 -> NAD(+)_C21H27N7O14P2 + phosphate_H3O4P | mitochondrion | - | - | -
NADH kinase POS5, mitochondrial | ATP_C10H16N5O13P3 + NAD(+)_C21H27N7O14P2 -> ADP_C10H15N5O10P2 + NADP(+)_C21H28N7O17P3 | mitochondrion | - | YEF1 [YEL041W] or UTR1 [YJR049C] or POS5 [YPL188W] | -
Proline oxidase, mitochondrial | L-proline_C5H9NO2 + NAD(+)_C21H27N7O14P2 -> (S)-1-pyrroline-5-carboxylate_C5H7NO2 + NADH_C21H29N7O14P2 | mitochondrion | - | PUT1 [YLR142W] | -
Hypothetical enzyme | (S)-1-pyrroline-5-carboxylate_C5H7NO2 + NAD(+)_C21H27N7O14P2 -> NADH_C21H29N7O14P2 + glutamate_C5H9NO4 | mitochondrion | - | - | -
Glutamyl-tRNA synthetase, mitochondrial | ATP_C10H16N5O13P3 + glutamate_C5H9NO4 + tRNA(Glu) -> AMP_C10H14N5O7P + L-glutamyl-tRNA(Glu) + diphosphate_H4O7P2 | mitochondrion | - | MSE1 [YOL033W] | -
Spontaneous conversion | L-glutamate 5-semialdehyde_C5H9NO3 <-> (S)-1-pyrroline-5-carboxylate_C5H7NO2 | mitochondrion | - | - | -
NAD+ nucleosidase, mitochondrial | NAD(+)_C21H27N7O14P2 -> 5-deoxy-D-ribofuranos-5-yl-ADP_C15H23N5O14P2 + nicotinamide_C6H6N2O | mitochondrion | - | - | -
Nicotinamidase | nicotinamide_C6H6N2O <-> NH3_H3N + nicotinate_C6H5NO2 | mitochondrion | - | PNC1 [YGL037C] | -
Glutamine-dependent NAD(+) synthetase | ATP_C10H16N5O13P3 + NH3_H3N + deamido-NAD(+)_C21H26N6O15P2 -> AMP_C10H14N5O7P + NAD(+)_C21H27N7O14P2 + diphosphate_H4O7P2 | mitochondrion | - | QNS1 [YHR074W] | -
Aldehyde dehydrogenase, mitochondrial 1 | 4-aminobutanal_C4H9NO + NAD(+)_C21H27N7O14P2 -> NADH_C21H29N7O14P2 + gamma-aminobutyrate_C4H9NO2 | mitochondrion | - | - | -
Nicotinate phosphoribosyltransferase | 5-phospho-alpha-D-ribose 1-diphosphate_C5H13O14P3 + nicotinate_C6H5NO2 -> diphosphate_H4O7P2 + nicotinate D-ribonucleotide_C11H14NO9P | mitochondrion | - | NPT1 [YOR209C] | -
Nicotinamide-nucleotide adenylyltransferase 1 | ATP_C10H16N5O13P3 + nicotinate D-ribonucleotide_C11H14NO9P -> deamido-NAD(+)_C21H26N6O15P2 + diphosphate_H4O7P2 | mitochondrion | - | NMA1 [YLR328W] | -
glutathione oxidoreductase | NADPH_C21H30N7O17P3 + Oxidized glutathione_C20H32N6O12S2 -> NADP(+)_C21H28N7O17P3 + 2 Reduced glutathione_C10H17N3O6S | mitochondrion | - | GRX5 [YPL059W] and GLR1 [YPL091W] | -
glutathione peroxidase, mitochondria | Hydrogen peroxide_H2O2 + 2 Reduced glutathione_C10H17N3O6S -> Oxidized glutathione_C20H32N6O12S2 | mitochondrion | - | GRX5 [YPL059W] | -
Thioredoxin reductase 2, mitochondrial | NADPH_C21H30N7O17P3 + thioredoxin disulfide_C6H7NO2S2R2 -> NADP(+)_C21H28N7O17P3 + thioredoxin dithiol_C6H9NO2S2R2 | mitochondrion | - | TRR2 [YHR106W] | -
Acetolactate synthase catalytic subunit, mitochondrial | 2 pyruvate_C3H4O3 -> 2-acetolactate_C5H8O4 + CO2_CO2 | mitochondrion | - | ILV2 [YMR108W] and ILV6 [YCL009C] | -
Pyruvate dehydrogenase E1 component subunit alpha, mitochondrial | lipoamide_C8H15NOS2 + pyruvate_C3H4O3 -> CO2_CO2 + S-acetyldihydrolipoamide_C10H19NO2S2 | mitochondrion | - | PDA1 [YER178W] and PDB1 [YBR221C] and LAT1 [YNL071W] | -
3-oxoacyl-[acyl-carrier-protein] synthase homolog | hexadecanoyl-[acp] + malonyl-[acp] -> 3-oxostearoyl-[acp] + CO2_CO2 + acyl-carrier protein_HSR | mitochondrion | - | CEM1 [YER061C] | -
3-oxoacyl-[acyl-carrier-protein] synthase homolog | malonyl-[acp] + tetradecanoyl-[acp] -> 3-oxohexadecanoyl-[acp] + CO2_CO2 + acyl-carrier protein_HSR | mitochondrion | - | CEM1 [YER061C] | -
3-oxoacyl-[acyl-carrier-protein] synthase homolog | dodecanoyl-[acp] + malonyl-[acp] -> 3-oxotetradecanoyl-[acp] + CO2_CO2 + acyl-carrier protein_HSR | mitochondrion | - | CEM1 [YER061C] | -
3-oxoacyl-[acyl-carrier-protein] synthase homolog | decanoyl-[acp] + malonyl-[acp] -> 3-oxododecanoyl-[acp] + CO2_CO2 + acyl-carrier protein_HSR | mitochondrion | - | CEM1 [YER061C] | -
3-oxoacyl-[acyl-carrier-protein] synthase homolog | malonyl-[acp] + octanoyl-[acp] -> 3-oxodecanoyl-[acp] + CO2_CO2 + acyl-carrier protein_HSR | mitochondrion | - | CEM1 [YER061C] | -
3-oxoacyl-[acyl-carrier-protein] synthase homolog | hexanoyl-[acp] + malonyl-[acp] -> 3-oxooctanoyl-[acp] + CO2_CO2 + acyl-carrier protein_HSR | mitochondrion | - | CEM1 [YER061C] | -
3-oxoacyl-[acyl-carrier-protein] synthase homolog | butyryl-[acp] + malonyl-[acp] -> 3-oxohexanoyl-[acp] + CO2_CO2 + acyl-carrier protein_HSR | mitochondrion | - | CEM1 [YER061C] | -
Isocitrate dehydrogenase [NADP], mitochondrial | oxalosuccinate_C6H6O7 -> 2-oxoglutarate_C5H6O5 + CO2_CO2 | mitochondrion | - | IDP1 [YDL066W] | -
2-methylcitrate dehydratase | homocitrate_C7H10O7 <-> but-1-ene-1,2,4-tricarboxylate_C7H8O6 | mitochondrion | - | - | -
Homoaconitase, mitochondrial | homoisocitrate_C7H10O7 <-> but-1-ene-1,2,4-tricarboxylate_C7H8O6 | mitochondrion | - | LYS4 [YDR234W] | -
Aspartyl-tRNA synthetase, mitochondrial | ATP_C10H16N5O13P3 + L-aspartate_C4H7NO4 + tRNA(Asp) -> AMP_C10H14N5O7P + L-aspartyl-tRNA(Asp) + diphosphate_H4O7P2 | mitochondrion | - | MSD1 [YPL104W] | -
Riboflavin kinase | ATP_C10H16N5O13P3 + riboflavin_C17H20N4O6 -> ADP_C10H15N5O10P2 + FMN_C17H21N4O9P | mitochondrion | - | FMN1 [YDR236C] | -
FAD synthetase | ATP_C10H16N5O13P3 + FMN_C17H21N4O9P -> FAD_C27H33N9O15P2 + diphosphate_H4O7P2 | mitochondrion | - | - | -
Succinate dehydrogenase [ubiquinone] cytochrome b subunit, mitochondrial | FAD_C27H33N9O15P2 + succinate_C4H6O4 <-> FADH2_C27H35N9O15P2 + fumarate_C4H4O4 | mitochondrion | - | SDH3 [YKL141W] and SDH1 [YKL148C] and SDH2 [YLL041C] and SDH4 [YDR178W] and SHH4 [YLR164W] and SHH3 [YMR118C] and SDH9 [YJL045W] | -
Fumarate reductase | FADH2_C27H35N9O15P2 + fumarate_C4H4O4 -> FAD_C27H33N9O15P2 + succinate_C4H6O4 | mitochondrion | - | OSM1 [YJR051W] | -
Succinate dehydrogenase [ubiquinone] cytochrome b subunit, mitochondrial | FADH2_C27H35N9O15P2 + ubiquinone-9_C54H82O4 <-> FAD_C27H33N9O15P2 + ubiquinol | mitochondrion | - | SDH3 [YKL141W] and SDH1 [YKL148C] and SDH2 [YLL041C] and SDH4 [YDR178W] | -
Fumarate hydratase, mitochondrial | fumarate_C4H4O4 <-> malate_C4H6O5 | mitochondrion | - | FUM1 [YPL262W] | -
Lysyl-tRNA synthetase, mitochondrial | ATP_C10H16N5O13P3 + L-lysine_C6H14N2O2 + tRNA(Lys) -> AMP_C10H14N5O7P + L-lysyl-tRNA(Lys) + diphosphate_H4O7P2 | mitochondrion | - | MSK1 [YNL073W] and YPR1 [YDR368W] | -
Tryptophanyl-tRNA synthetase, mitochondrial | ATP_C10H16N5O13P3 + L-tryptophan_C11H12N2O2 + tRNA(Trp) -> AMP_C10H14N5O7P + L-tryptophanyl-tRNA(Trp) + diphosphate_H4O7P2 | mitochondrion | - | MSW1 [YDR268W] | -
Nicotinamide-nucleotide adenylyltransferase 1 | ATP_C10H16N5O13P3 + nicotinamide mononucleotide_C11H15N2O8P -> NAD(+)_C21H27N7O14P2 + diphosphate_H4O7P2 | mitochondrion | - | NMA1 [YLR328W] | -
Cardiolipin synthetase | CDP-diacylglycerol_C14H19N3O15P2R2 + phosphatidylglycerol_C8H13O10PR2 -> CMP_C9H14N3O8P + cardiolipin_C13H18O17P2R4 | mitochondrion | - | CRD1 [YDL142C] | -
Phosphatidyl Glycerol phospholipase C; | phosphatidylglycerol_C8H13O10PR2 -> sn-glycerol 3-phosphate_C3H9O6P + diacylglycerol | mitochondrion | - | PGC1 [YPL206C] | -
Phosphatidylserine decarboxylase proenzyme 1, mitochondrial | phosphatidylserine_C8H12NO10PR2 -> CO2_CO2 + phosphatidylethanolamines_C7H12NO8PR2 | mitochondrion | - | PSD1 [YNL169C] | -
Peroxisomal catalase A | 2 hydrogen peroxide_H2O2 -> oxygen | peroxisome | - | CTA1 [YDR256C] | -
Allantoinase | allantoin_C4H6N4O3 <-> allantoate_C4H8N4O4 | cytoplasm | - | DAL1 [YIR027C] | -
Delta(3,5)-Delta(2,4)-dienoyl-CoA isomerase | trans-3-5-diene-CoA -> trans-2-4-diene-CoA | peroxisome | - | DCI1 [YOR180C] | -
Peroxisomal 2,4-dienoyl-CoA reductase SPS19 | trans-2-4-diene-CoA -> trans-3-C16-CoA | peroxisome | - | SPS19 [YNL202W] | -
Delta(3,5)-Delta(2,4)-dienoyl-CoA isomerase | trans-3-C16-CoA -> trans-2-C16-CoA | peroxisome | - | ECI1 [YLR284C] or DCI1 [YOR180C] | -
Acyl-coenzyme A oxidase | trans-2-C16-CoA -> 3-hydroxy-C16-CoA | peroxisome | - | POX1 [YGL205W] | -
D-3-hydroxyacyl-CoA dehydrogenase | NAD(+)_C21H27N7O14P2 + 3-hydroxy-C16-CoA -> NADH_C21H29N7O14P2 + 3-keto-C16-CoA | peroxisome | - | FOX2 [YKR009C] | -
3-ketoacyl-CoA thiolase, peroxisomal | coenzyme A_C21H36N7O16P3S + 3-keto-C16-CoA -> acetyl-CoA_C23H38N7O17P3S + myristoyl-CoA_C35H62N7O17P3S | peroxisome | - | POT1 [YIL160C] | -
Carnitine O-acetyltransferase, peroxisomal | acetyl-CoA_C23H38N7O17P3S + carnitinium_C7H15NO3 -> coenzyme A_C21H36N7O16P3S + O-acetylcarnitine_C9H17NO4 | peroxisome | - | CAT2 [YML042W] | -
Long-chain-fatty-acid--CoA ligase 2, | ATP_C10H16N5O13P3 + coenzyme A_C21H36N7O16P3S + decanoic acid_C10H20O2 -> AMP_C10H14N5O7P + decanoyl-CoA_C31H54N7O17P3S + diphosphate_H4O7P2 | peroxisome | - | FAA2 [YER015W] | -
Long-chain-fatty-acid--CoA ligase 2 | ATP_C10H16N5O13P3 + coenzyme A_C21H36N7O16P3S + lauric acid_C12H24O2 -> AMP_C10H14N5O7P + lauroyl-CoA_C33H58N7O17P3S + diphosphate_H4O7P2 | peroxisome | - | FAA2 [YER015W] | -
Very long-chain fatty acyl-CoA synthetase | ATP_C10H16N5O13P3 + coenzyme A_C21H36N7O16P3S + palmitic acid_C16H32O2 -> AMP_C10H14N5O7P + diphosphate_H4O7P2 + palmitoyl-CoA_C37H66N7O17P3S | peroxisome | - | FAT1 [YBR041W] | -
Very long-chain fatty acyl-CoA synthetase | ATP_C10H16N5O13P3 + coenzyme A_C21H36N7O16P3S + stearic acid_C18H36O2 -> AMP_C10H14N5O7P + diphosphate_H4O7P2 + octadecanoyl-CoA_C39H70N7O17P3S | peroxisome | - | FAT1 [YBR041W] | -
Very long-chain fatty acyl-CoA synthetase | ATP_C10H16N5O13P3 + coenzyme A_C21H36N7O16P3S + hexadecanoyl-9-ene acid -> AMP_C10H14N5O7P + diphosphate_H4O7P2 + hexadecanoyl-9-ene-CoA | peroxisome | - | FAT1 [YBR041W] | -
Very long-chain fatty acyl-CoA synthetase | ATP_C10H16N5O13P3 + coenzyme A_C21H36N7O16P3S + oleic acid_C18H34O2 -> AMP_C10H14N5O7P + diphosphate_H4O7P2 + octadecanoyl-9-ene-CoA | peroxisome | - | FAT1 [YBR041W] | -
Very long-chain fatty acyl-CoA synthetase | ATP_C10H16N5O13P3 + coenzyme A_C21H36N7O16P3S + tetradecanoyl-9-ene acid -> AMP_C10H14N5O7P + diphosphate_H4O7P2 + tetradecanoyl-9-ene-CoA | peroxisome | - | FAT1 [YBR041W] | -
Very long-chain fatty acyl-CoA synthetase | ATP_C10H16N5O13P3 + coenzyme A_C21H36N7O16P3S + C24 acid -> AMP_C10H14N5O7P + diphosphate_H4O7P2 + C24-CoA | peroxisome | - | FAT1 [YBR041W] | -
Very long-chain fatty acyl-CoA synthetase | ATP_C10H16N5O13P3 + coenzyme A_C21H36N7O16P3S + C26 acid -> AMP_C10H14N5O7P + diphosphate_H4O7P2 + C26-CoA | peroxisome | - | FAT1 [YBR041W] | -
3-ketoacyl-CoA thiolase, peroxisomal | coenzyme A_C21H36N7O16P3S + 3-keto-C18-CoA -> acetyl-CoA_C23H38N7O17P3S + palmitoyl-CoA_C37H66N7O17P3S | peroxisome | - | POT1 [YIL160C] | -
Citrate synthase, peroxisomal | oxaloacetate_C4H4O5 + acetyl-CoA_C23H38N7O17P3S -> coenzyme A_C21H36N7O16P3S + citrate_C6H8O7 | peroxisome | - | CIT2 [YCR005C] | -
3-ketoacyl-CoA thiolase, peroxisomal | coenzyme A_C21H36N7O16P3S + 3-keto-C14-CoA -> acetyl-CoA_C23H38N7O17P3S + lauroyl-CoA_C33H58N7O17P3S | peroxisome | - | POT1 [YIL160C] | -
malate synthase | acetyl-CoA_C23H38N7O17P3S + glyoxylate_C2H2O3 -> coenzyme A_C21H36N7O16P3S + malate_C4H6O5 | peroxisome | - | DAL7 [YIR031C] or MLS1 [YNL117W] | -
3-ketoacyl-CoA thiolase, peroxisomal | coenzyme A_C21H36N7O16P3S + 3-keto-dodecanoyl-CoA -> acetyl-CoA_C23H38N7O17P3S + decanoyl-CoA_C31H54N7O17P3S | peroxisome | - | POT1 [YIL160C] | -
3-ketoacyl-CoA thiolase, peroxisomal | coenzyme A_C21H36N7O16P3S + 3-keto-decanoyl-CoA -> acetyl-CoA_C23H38N7O17P3S + octanoyl-CoA_C29H50N7O17P3S | peroxisome | - | POT1 [YIL160C] | -
3-ketoacyl-CoA thiolase, peroxisomal | coenzyme A_C21H36N7O16P3S + 3-keto-octanoyl-CoA -> acetyl-CoA_C23H38N7O17P3S + hexanoyl-CoA_C27H46N7O17P3S | peroxisome | - | POT1 [YIL160C] | -
3-ketoacyl-CoA thiolase, peroxisomal | coenzyme A_C21H36N7O16P3S + 3-oxohexanoyl-CoA_C27H44N7O18P3S -> acetyl-CoA_C23H38N7O17P3S + butyryl-CoA_C25H42N7O17P3S | peroxisome | - | POT1 [YIL160C] | -
3-ketoacyl-CoA thiolase, peroxisomal | coenzyme A_C21H36N7O16P3S + 3-keto-butanoyl-CoA -> 2 acetyl-CoA_C23H38N7O17P3S | peroxisome | - | POT1 [YIL160C] | -
CoA hydrolase (peroxisomal) | coenzyme A_C21H36N7O16P3S -> Adenosine 3',5'-bisphosphate_C10H15N5O10P2 + Pantetheine 4'-phosphate_C11H23N2O7PS | peroxisome | - | PCD1 [YLR151C] | -
Peroxisomal 2,4-dienoyl-CoA reductase SPS19 | trans-2-4-diene-CoA -> trans-3-C18-CoA | peroxisome | - | SPS19 [YNL202W] | -
Delta(3,5)-Delta(2,4)-dienoyl-CoA isomerase | trans-3-C18-CoA -> trans-2-C18-CoA | peroxisome | - | ECI1 [YLR284C] or DCI1 [YOR180C] | -
Acyl-coenzyme A oxidase | trans-2-C18-CoA -> 3-hydroxy-C18-CoA | peroxisome | - | POX1 [YGL205W] | -
D-3-hydroxyacyl-CoA dehydrogenase | NAD(+)_C21H27N7O14P2 + 3-hydroxy-C18-CoA -> 3-keto-C18-CoA + NADH_C21H29N7O14P2 | peroxisome | - | FOX2 [YKR009C] | -
Peroxisomal 2,4-dienoyl-CoA reductase SPS19 | trans-2-4-diene-CoA -> trans-3-C14-CoA | peroxisome | - | SPS19 [YNL202W] | -
Delta(3,5)-Delta(2,4)-dienoyl-CoA isomerase | trans-3-C14-CoA -> trans-2-C14-CoA | peroxisome | - | ECI1 [YLR284C] or DCI1 [YOR180C] | -
Acyl-coenzyme A oxidase | trans-2-C14-CoA -> 3-hydroxy-C14-CoA | peroxisome | - | POX1 [YGL205W] | -
D-3-hydroxyacyl-CoA dehydrogenase | NAD(+)_C21H27N7O14P2 + 3-hydroxy-C14-CoA -> NADH_C21H29N7O14P2 + 3-keto-C14-CoA | peroxisome | - | FOX2 [YKR009C] | -
3-hydroxy-2-methylpropanoyl-CoA hydro-lyase | 3-hydroxy-2-methylpropanoyl-CoA -> coenzyme A_C21H36N7O16P3S + 3-hydroxy-2-methylpropanoate | mitochondrion | - | EHD3 [YDR036C] | -
Acyl-coenzyme A oxidase | trans-2-dodecaenoyl-CoA -> 3-hydroxylauroyl-CoA_C33H58N7O18P3S | peroxisome | - | POX1 [YGL205W] | -
D-3-hydroxyacyl-CoA dehydrogenase | NAD(+)_C21H27N7O14P2 + 3-hydroxylauroyl-CoA_C33H58N7O18P3S -> NADH_C21H29N7O14P2 + 3-keto-dodecanoyl-CoA | peroxisome | - | FOX2 [YKR009C] | -
Acyl-coenzyme A oxidase | trans-2-decaenoyl-CoA -> 3-hydroxydecanoyl-CoA_C31H54N7O18P3S | peroxisome | - | POX1 [YGL205W] | -
D-3-hydroxyacyl-CoA dehydrogenase | NAD(+)_C21H27N7O14P2 + 3-hydroxydecanoyl-CoA_C31H54N7O18P3S -> NADH_C21H29N7O14P2 + 3-keto-decanoyl-CoA | peroxisome | - | FOX2 [YKR009C] | -
Acyl-coenzyme A oxidase | trans-delta2-octaenoyl-CoA -> 3-hydroxyoctanoyl-CoA_C29H50N7O18P3S | peroxisome | - | POX1 [YGL205W] | -
D-3-hydroxyacyl-CoA dehydrogenase | NAD(+)_C21H27N7O14P2 + 3-hydroxyoctanoyl-CoA_C29H50N7O18P3S -> NADH_C21H29N7O14P2 + 3-keto-octanoyl-CoA | peroxisome | - | FOX2 [YKR009C] | -
Acyl-coenzyme A oxidase | trans-delta2-hexaenoyl-CoA -> 3-hydroxyhexanoyl-CoA_C27H46N7O18P3S | peroxisome | - | POX1 [YGL205W] | -
D-3-hydroxyacyl-CoA dehydrogenase | NAD(+)_C21H27N7O14P2 + 3-hydroxyhexanoyl-CoA_C27H46N7O18P3S -> NADH_C21H29N7O14P2 + 3-oxohexanoyl-CoA_C27H44N7O18P3S | peroxisome | - | FOX2 [YKR009C] | -
Acyl-coenzyme A oxidase | trans-delta2-butaenoyl-CoA -> 3-hydroxybutanoyl-CoA_C25H42N7O18P3S | peroxisome | - | POX1 [YGL205W] | -
D-3-hydroxyacyl-CoA dehydrogenase | NAD(+)_C21H27N7O14P2 + 3-hydroxybutanoyl-CoA_C25H42N7O18P3S -> NADH_C21H29N7O14P2 + 3-keto-butanoyl-CoA | peroxisome | - | FOX2 [YKR009C] | -
Probable alpha-glucosidase FSP2 | maltose_C12H22O11 -> 2 alpha-D-glucose_C6H12O6 | cytoplasm | - | MAL32 [YBR299W] or IMA1 [YGR287C] or MAL12 [YGR292W] or IMA3 [YIL172C] or IMA5 [YJL216C] or IMA4 [YJL221C] | -
Probable alpha-glucosidase FSP2 | 6-O-(alpha-D-Galactopyranosyl)-D-glucopyranose_C12H22O11 -> D-galactose_C6H12O6 + alpha-D-glucose_C6H12O6 | cytoplasm | - | IMA4 [YJL221C] | -
Hydroxyacylglutathione hydrolase, mitochondrial | (R)-S-lactoylglutathione_C13H21N3O8S -> (R)-lactate_C3H6O3 + glutathione_C10H17N3O6S | mitochondrion | - | GLO4 [YOR040W] | -
Aldose | D-xylose_C5H10O5 -> Xylitol_C5H12O5 | cytoplasm | - | GRE3 [YHR104W] | -
Ferrochelatase, mitochondrial | protoporphyrin_C34H34N4O4 -> heme | mitochondrion | - | HEM15 [YOR176W] | -
Porphobilinogen synthase | 2 5-aminolevulinate_C5H9NO3 -> porphobilinogen_C10H14N2O4 | cytoplasm | - | HEM2 [YGL040C] | -
Porphobilinogen deaminase | 4 porphobilinogen_C10H14N2O4 -> 4 NH3_H3N + hydroxymethylbilane_C40H46N4O17 | cytoplasm | - | HEM3 [YDL205C] | -
Uroporphyrinogen-III synthase | hydroxymethylbilane_C40H46N4O17 -> uroporphyrinogen III_C40H44N4O16 | cytoplasm | - | HEM4 [YOR278W] | -
Uroporphyrinogen decarboxylase | uroporphyrinogen III_C40H44N4O16 -> 4 CO2_CO2 + coproporphyrinogen_C36H44N4O8 | cytoplasm | - | HEM12 [YDR047W] | -
Coproporphyrinogen III oxidase | coproporphyrinogen_C36H44N4O8 + oxygen -> 2 CO2_CO2 + protoporphyrinogen_C34H40N4O4 | cytoplasm | - | HEM13 [YDR044W] | -
Isocitrate lyase | isocitrate_C6H8O7 -> glyoxylate_C2H2O3 + succinate_C4H6O4 | cytoplasm | - | ICL1 [YER065C] or ICL2 [YPR006C] | -
Isocitrate dehydrogenase [NADP] | NADP(+)_C21H28N7O17P3 + isocitrate_C6H8O7 -> NADPH_C21H30N7O17P3 + oxalosuccinate_C6H6O7 | peroxisome | - | IDP3 [YNL009W] | -
Isocitrate dehydrogenase [NADP] | oxalosuccinate_C6H6O7 -> 2-oxoglutarate_C5H6O5 + CO2_CO2 | peroxisome | - | IDP3 [YNL009W] | -
Threonine dehydratase, mitochondrial | L-threonine_C4H9NO3 -> 2-oxobutanoate_C4H6O3 + NH3_H3N | mitochondrion | - | ILV1 [YER086W] | -
Dihydroxy-acid dehydratase, mitochondrial | (R)-2,3-dihydroxy-3-methylbutanoate_C5H10O4 -> 3-methyl-2-oxobutanoate_C5H8O3 | mitochondrion | - | ILV3 [YJR016C] | -
Inositol-1,4,5-trisphosphate 5-phosphatase 3 | 1-phosphatidyl-1D-myo-inositol 3,5-bisphosphates_C11H19O19P3R2 -> 1-phosphatidyl-1D-myo-inositol 3-phosphates_C11H18O16P2R2 + phosphate_H3O4P | cytoplasm | - | SAC1 [YKL212W] or INP52 [YNL106C] or FIG4 [YNL325C] or INP53 [YOR109W] | -
3-isopropylmalate dehydratase | 3-isopropylmalate_C7H12O5 <-> 2-isopropylmalate_C7H12O5 | cytoplasm | - | LEU1 [YGL009C] | -
3-isopropylmalate dehydratase | 2-isopropylmaleate_C7H10O4 <-> 2-isopropylmalate_C7H12O5 | cytoplasm | - | LEU1 [YGL009C] | -
Lipid phosphate phosphatase 1 | diacylglycerol pyrophosphate -> phosphate_H3O4P + phosphatidate_C5H7O8PR2 | cytoplasm | - | LPP1 [YDR503C] | -
Probable hydrolase NIT2 | indole-3-acetonitrile_C10H8N2 -> NH3_H3N + indoleacetate_C10H9NO2 | cytoplasm | - | NIT1 [YIL164C] or NIT2 [YJL126W] or NIT3 [YLR351C] | -
Probable hydrolase NIT2 | alpha-aminopropiononitrile_C3H6N2 -> L-alanine_C3H7NO2 + NH3_H3N | cytoplasm | - | NIT1 [YIL164C] or NIT2 [YJL126W] or NIT3 [YLR351C] | -
Probable hydrolase NIT2 | gamma-amino-gamma-cyanobutanoate_C5H8N2O2 -> L-glutamate_C5H9NO4 + NH3_H3N | cytoplasm | - | NIT1 [YIL164C] or NIT2 [YJL126W] or NIT3 [YLR351C] | -
3',5'-cyclic-nucleotide phosphodiesterase 2 | 3',5'-cyclic dAMP_C10H12N5O5P -> dAMP_C10H14N5O6P | cytoplasm | - | PDE2 [YOR360C] | -
5'-nucleotidase | dAMP_C10H14N5O6P -> deoxyadenosine_C10H13N5O3 + phosphate_H3O4P | cytoplasm | - | - | -
Adenosine deaminase | deoxyadenosine_C10H13N5O3 -> NH3_H3N + deoxyinosine_C10H12N4O4 | cytoplasm | - | AAH1 [YNL141W] | -
3',5'-cyclic-nucleotide phosphodiesterase 2 | 3',5'-cyclic IMP_C10H11N4O7P -> IMP_C10H13N4O8P | cytoplasm | - | PDE2 [YOR360C] | -
3',5'-cyclic-nucleotide phosphodiesterase 2 | 3',5'-cyclic GMP_C10H12N5O7P -> GMP_C10H14N5O8P | cytoplasm | - | PDE2 [YOR360C] | -
3',5'-cyclic-nucleotide phosphodiesterase 2 | 3',5'-cyclic CMP_C9H12N3O7P -> CMP_C9H14N3O8P | cytoplasm | - | PDE2 [YOR360C] | -
Acyl-coenzyme A oxidase | free fatty acids diene even-CoA + oxygen -> hydrogen peroxide_H2O2 + trans-3-5-diene-CoA | cytoplasm | - | POX1 [YGL205W] | -
Acyl-coenzyme A oxidase | octanoyl-CoA_C29H50N7O17P3S + oxygen -> hydrogen peroxide_H2O2 + trans-delta2-octaenoyl-CoA | cytoplasm | - | POX1 [YGL205W] | -
Acyl-coenzyme A oxidase | hexanoyl-CoA_C27H46N7O17P3S + oxygen -> hydrogen peroxide_H2O2 + trans-delta2-hexaenoyl-CoA | cytoplasm | - | POX1 [YGL205W] | -
Acyl-coenzyme A oxidase | butyryl-CoA_C25H42N7O17P3S + oxygen -> hydrogen peroxide_H2O2 + trans-delta2-butaenoyl-CoA | cytoplasm | - | POX1 [YGL205W] | -
Nicotinate-nucleotide pyrophosphorylase [carboxylating] | 5-phospho-alpha-D-ribose 1-diphosphate_C5H13O14P3 + quinolinate_C7H5NO4 -> CO2_CO2 + diphosphate_H4O7P2 + nicotinate D-ribonucleotide_C11H14NO9P | mitochondrion | - | BNA6 [YFR047C] | -
diphosphoinositol-1,3,4,6-tetrakisphosphate diphosphohydrolase | Diphosphoinositol tetrakisphosphate -> 1D-myo-Inositol 1,3,4,5,6-pentakisphosphate_C6H17O21P5 + phosphate_H3O4P | cytoplasm | - | DDP1 [YOR163W] or VIP1 [YLR410W] | -
aconitase, mitochondrial | 2-Methylcitrate_C7H10O7 -> methylisocitrate_C7H10O7 | mitochondrion | - | PDH1 [YPR002W] | -
acid phosphatase, extracellular (secreted) | FMN_C17H21N4O9P -> phosphate_H3O4P + riboflavin_C17H20N4O6 | extracellular | - | PHO5 [YBR093C] | -
tetrahydrofolate aminomethyltransferase, mitochondrial | 5-Formyltetrahydrofolate_C20H23N7O7 -> 5,10-methenyltetrahydrofolate_C20H21N7O6 | mitochondrion | - | GCV3 [YAL044C] and PDB1 [YBR221C] and GCV1 [YDR019C] and PDA1 [YER178W] and GCV2 [YMR189W] | -
hydrogen peroxide reductase (thioredoxin), mitochondrial | Hydrogen peroxide_H2O2 + Reduced thioredoxin -> Oxidized thioredoxin | mitochondrion | - | PRX1 [YBL064C] and TRX3 [YCR083W] | -
thiamin diphosphatase, extracellular | Thiamine diphosphate_C12H18N4O7P2S -> 2 phosphate_H3O4P + thiamin_C12H17N4OS | extracellular | - | PHO3 [YBR092C] | -
thiamin phosphatase, extracellular | Thiamin monophosphate_C12H17N4O4PS -> phosphate_H3O4P + thiamin_C12H17N4OS | extracellular | - | PHO3 [YBR092C] | -
Exo-1,3-beta-glucan glucohydrase | 1,3-beta-D-Glucan -> D-Glucose | extracellular | - | DSE4 [YNR067C] | -
ADP-ribose 2,3-cyclic phosphodiesterase | 2',3'-Cyclic AMP_C10H12N5O6P <-> Adenosine 2'-phosphate_C10H14N5O7P | cytoplasm | - | CPD1 [YGR247W] | -
2,5-diamino-6-ribitylamino-4(3H)-pyrimidinone 5'-phosphate deaminase | 2,5-diamino-6-ribitylamino-4(3H)-pyrimidinone 5'-phosphate -> 5-amino-6-(5'-phosphoribitylamino)uracil_C9H17N4O9P + NH3_H3N | cytoplasm | - | RIB2 [YOL066C] | -
Endopolygalacturonase (extracellular) | Pectin <-> D-Galacturonate_C6H10O7 | extracellular | - | PGU1 [YJR153W] | -
2-deoxyglucose-6-phosphatase | 2-Deoxy-D-glucose 6-phosphate_C6H13O8P -> 2-Deoxy-D-glucose_C6H12O5 + phosphate_H3O4P | cytoplasm | - | DOG2 [YHR043C] or DOG1 [YHR044C] | -
alpha-glucosidase | maltose_C12H22O11 -> 2 D-Glucose | cytoplasm | - | IMA2 [YOL157C] | -
NAD diphosphatase, peroxisomal | NAD(+)_C21H27N7O14P2 -> AMP_C10H14N5O7P + nicotinamide mononucleotide_C11H15N2O8P | peroxisome | - | NPY1 [YGL067W] | -
Peroxisomal 2,4-dienoyl-CoA reductase SPS19 | trans-2-C161-CoA -> trans-3-C16-CoA | peroxisome | - | SPS19 [YNL202W] | -
Peroxisomal 2,4-dienoyl-CoA reductase SPS19 | trans-2-C181-CoA -> trans-3-C18-CoA | peroxisome | - | SPS19 [YNL202W] | -
Peroxisomal 2,4-dienoyl-CoA reductase SPS19 | trans-2-C141-CoA -> trans-3-C14-CoA | peroxisome | - | SPS19 [YNL202W] | -
Invertase 2 | sucrose_C12H22O11 -> D-fructose_C6H12O6 + alpha-D-glucose_C6H12O6 | extracellular | - | SUC2 [YIL162W] | -
Peroxisomal acyl-coenzyme A thioester hydrolase 1 | acyl CoAs -> coenzyme A_C21H36N7O16P3S + acyl acids | peroxisome | - | TES1 [YJR019C] | -
3-Methyl-2-oxopentanoate decarboxylase | (S)-3-Methyl-2-oxopentanoate_C6H10O3 -> 2-methylbutyraldehyde_C5H10O + CO2_CO2 | cytoplasm | - | THI3 [YDL080C] | -
2-octaprenyl-6-methoxyphenol hydroxylase | 2-nonaprenyl-6-methoxyphenol_C52H80O2 + oxygen -> 2-nonaprenyl-6-methoxy-1,4-benzoquinone | mitochondrion | - | - | -
Ubiquinone biosynthesis methyltransferase COQ5, mitochondrial | 2-nonaprenyl-6-methoxy-1,4-benzoquinone + S-adenosyl-L-methionine_C15H22N6O5S -> 2-nonaprenyl-3-methyl-6-methoxy-1,4-benzoquinone + S-adenosyl-L-homocysteine_C14H20N6O5S | mitochondrion | - | COQ4 [YDR204W] and COQ8 [YGL119W] and COQ9 [YLR201C] and COQ6 [YGR255C] and COQ5 [YML110C] and COQ3 [YOL096C] and CAT5 [YOR125C] | -
Protein required for ubiquinone (Coenzyme Q) biosynthesis | 2-nonaprenyl-3-methyl-6-methoxy-1,4-benzoquinone + O2_O2 -> 3-demethylubiquinone-9_C53H80O4 | mitochondrion | - | COQ4 [YDR204W] and COQ8 [YGL119W] and COQ9 [YLR201C] and COQ6 [YGR255C] and COQ5 [YML110C] and COQ3 [YOL096C] and CAT5 [YOR125C] | -
Hexaprenyldihydroxybenzoate methyltransferase, mitochondrial | 3-demethylubiquinone-9_C53H80O4 + S-adenosyl-L-methionine_C15H22N6O5S -> S-adenosyl-L-homocysteine_C14H20N6O5S + ubiquinol | mitochondrion | - | COQ4 [YDR204W] and COQ8 [YGL119W] and COQ9 [YLR201C] and COQ6 [YGR255C] and COQ5 [YML110C] and COQ3 [YOL096C] and CAT5 [YOR125C] | -
Ubiquinone biosynthesis monooxygenase COQ6 | 2-nonaprenyl-3-methyl-6-methoxy-1,4-benzoquinone + oxygen -> 3-demethylubiquinone-9_C53H80O4 | mitochondrion | - | COQ4 [YDR204W] and COQ8 [YGL119W] and COQ9 [YLR201C] and COQ6 [YGR255C] and COQ5 [YML110C] and COQ3 [YOL096C] and CAT5 [YOR125C] | -
5'-nucleotidase | dGMP_C10H14N5O7P -> deoxyguanosine_C10H13N5O4 + phosphate_H3O4P | cytoplasm | - | - | -
5'-nucleotidase | dCMP_C9H14N3O7P -> deoxycytidine_C9H13N3O4 + phosphate_H3O4P | cytoplasm | - | - | -
Cytidine deaminase | deoxycytidine_C9H13N3O4 -> NH3_H3N + deoxyuridine_C9H12N2O5 | cytoplasm | - | CDD1 [YLR245C] | -
Alpha-galactosidase | melibiose_C12H22O11 -> D-galactose_C6H12O6 + alpha-D-glucose_C6H12O6 | cytoplasm | - | YBR184W | -
Alpha-galactosidase | alpha-D-fucosides_C6H11O5R -> D-galactose_C6H12O6 + alpha-D-glucose_C6H12O6 | cytoplasm | - | YBR184W | - Closed in the default model.
Alpha-galactosidase | raffinose_C18H32O16 -> D-galactose_C6H12O6 + sucrose_C12H22O11 | cytoplasm | - | YBR184W | -
Sulfate adenylyltransferase | ATP_C10H16N5O13P3 + sulfate_H2O4S -> 5'-adenylyl sulfate_C10H14N5O10PS + diphosphate_H4O7P2 | cytoplasm | - | MET3 [YJR010W] | -
Phosphofructokinase 1 | ATP_C10H16N5O13P3 + D-tagatofuranose 6-phosphate_C6H13O9P -> ADP_C10H15N5O10P2 + D-tagatofuranose 1,6-bisphosphate_C6H14O12P2 | cytoplasm | - | PFK1 [YGR240C] | -
ATP diphosphohydrolase | ATP_C10H16N5O13P3 -> AMP_C10H14N5O7P + 2 phosphate_H3O4P | cytoplasm | - | YND1 [YER005W] | -
5-formethyltetrahydrofolate cyclo-ligase | 5-Formyltetrahydrofolate_C20H23N7O7 + ATP_C10H16N5O13P3 -> 5,10-methenyltetrahydrofolate_C20H21N7O6 + ADP_C10H15N5O10P2 + phosphate_H3O4P | cytoplasm | - | FAU1 [YER183C] | -
Probable ribokinase | ATP_C10H16N5O13P3 + deoxyribose_C5H10O4 -> 2-deoxy-D-ribose 5-phosphate_C5H11O7P + ADP_C10H15N5O10P2 | cytoplasm | - | RBK1 [YCR036W] | -
1-phosphofructokinase (fructose 1-phosphate kinase) | ATP_C10H16N5O13P3 + D-fructose 1-phosphate_C6H13O9P -> ADP_C10H15N5O10P2 + beta-D-fructofuranose 1,6-bisphosphate_C6H14O12P2 | cytoplasm | - | - | -
ATP drain flux for constant maintanence requirements | ATP_C10H16N5O13P3 -> ADP_C10H15N5O10P2 + phosphate_H3O4P | cytoplasm | - | - | -
Pyridoxine kinase | ATP_C10H16N5O13P3 + pyridoxine_C8H11NO3 -> ADP_C10H15N5O10P2 + pyridoxine 5'-phosphate_C8H12NO6P | cytoplasm | - | - | -